One subsystem of AGORA2 Escherichia coli ATCC 25922, a genome-scale metabolic model of Escherichia coli ATCC 25922, version 2.01: 1137 reactions (part 1 of 5).

1. 1,5-Diaminopentane diffusion extracellular to periplasm
   1,5-Diaminopentane [extracellular space] <=> 1,5-Diaminopentane [periplasm]

2. Lysine/Cadaverine antiporter, periplasmatic
   1,5-Diaminopentane [cytosol] + H+ [periplasm] + L-lysine [periplasm] <=> 1,5-Diaminopentane [periplasm] + H+ [cytosol] + L-lysine [cytosol]

3. L-lysine reversible transport via proton symport, periplasmatic
   H+ [periplasm] + L-lysine [periplasm] <=> H+ [cytosol] + L-lysine [cytosol]

4. L-lysine transport out via proton antiport (cytoplasm to extracellular), periplasmatic
   H+ [periplasm] + L-lysine [cytosol] => H+ [cytosol] + L-lysine [periplasm]

5. L-lysine diffusion extracellular to periplasm
   L-lysine [extracellular space] <=> L-lysine [periplasm]

6. 1,5-Diaminopentane (cadaverine) export, periplasmatic
   1,5-Diaminopentane [cytosol] => 1,5-Diaminopentane [periplasm]

7. 1-hydroxy S-ibuprofen-glucuronide diffusion extracellular to periplasm
   1-hydroxy S-ibuprofen-glucuronide [extracellular space] <=> 1-hydroxy S-ibuprofen-glucuronide [periplasm]

8. Glucuronate transport in via proton symport (in),1-hydroxy S-ibuprofen-glucuronide, periplasmatic
   1-hydroxy S-ibuprofen-glucuronide [periplasm] + H+ [periplasm] => 1-hydroxy S-ibuprofen-glucuronide [cytosol] + H+ [cytosol]

9. beta-glucuronidase reaction product export,1-hydroxy S-ibuprofen, periplasmatic
   1-hydroxy S-ibuprofen [cytosol] => 1-hydroxy S-ibuprofen [periplasm]

10. 1-hydroxy S-ibuprofen diffusion extracellular to periplasm
   1-hydroxy S-ibuprofen [extracellular space] <=> 1-hydroxy S-ibuprofen [periplasm]

11. 1-OH-midazolam-glucuronide diffusion extracellular to periplasm
   1-OH-midazolam-glucuronide [extracellular space] <=> 1-OH-midazolam-glucuronide [periplasm]

12. Glucuronate transport in via proton symport 1-OH-midazolam-glucuronide, periplasmatic
   1-OH-midazolam-glucuronide [periplasm] + H+ [periplasm] => 1-OH-midazolam-glucuronide [cytosol] + H+ [cytosol]

13. beta-glucuronidase reaction product export 1-OH-midazolam, periplasmatic
   1-OH-midazolam [cytosol] => 1-OH-midazolam [periplasm]

14. 1-OH-midazolam diffusion extracellular to periplasm
   1-OH-midazolam [extracellular space] <=> 1-OH-midazolam [periplasm]

15. 2-Dehydro-3-deoxy-D-gluconate diffusion extracellular to periplasm
   2-Dehydro-3-deoxy-D-gluconate [extracellular space] <=> 2-Dehydro-3-deoxy-D-gluconate [periplasm]

16. 2-dehydro-3-deoxy-D-gluconate transport via proton symport, reversible, periplasmatic
   2-Dehydro-3-deoxy-D-gluconate [periplasm] + H+ [periplasm] <=> 2-Dehydro-3-deoxy-D-gluconate [cytosol] + H+ [cytosol]

17. 2-Demethylmenaquinone 8 diffusion extracellular to periplasm
   2-Demethylmenaquinone 8 [extracellular space] <=> 2-Demethylmenaquinone 8 [periplasm]

18. 2-Demethylmenaquinone 8 uptake via ABC transporter, periplasmatic
   2-Demethylmenaquinone 8 [periplasm] + ATP [cytosol] + H2O [cytosol] => 2-Demethylmenaquinone 8 [cytosol] + ADP [cytosol] + H+ [cytosol] + phosphate [cytosol]

19. 2-hydroxy-atorvastatin-acyl-glucuronide diffusion extracellular to periplasm
   2-hydroxy-atorvastatin-acyl-glucuronide [extracellular space] <=> 2-hydroxy-atorvastatin-acyl-glucuronide [periplasm]

20. Glucuronate transport in via proton symport 2-hydroxy-atorvastatin-acyl-glucuronide, periplasmatic
   2-hydroxy-atorvastatin-acyl-glucuronide [periplasm] + H+ [periplasm] => 2-hydroxy-atorvastatin-acyl-glucuronide [cytosol] + H+ [cytosol]

21. beta-glucuronidase reaction product export 2-hydroxy-atorvastatin-acid / ortho-hydroxy-atorvastatin acid, periplasmatic
   2-hydroxy-atorvastatin-acid / ortho-hydroxy-atorvastatin acid [cytosol] => 2-hydroxy-atorvastatin-acid / ortho-hydroxy-atorvastatin acid [periplasm]

22. 2-hydroxy-atorvastatin-acid / ortho-hydroxy-atorvastatin acid diffusion extracellular to periplasm
   2-hydroxy-atorvastatin-acid / ortho-hydroxy-atorvastatin acid [extracellular space] <=> 2-hydroxy-atorvastatin-acid / ortho-hydroxy-atorvastatin acid [periplasm]

23. 2-hydroxy-atorvastatin-lactone-glucuronide diffusion extracellular to periplasm
   2-hydroxy-atorvastatin-lactone-glucuronide [extracellular space] <=> 2-hydroxy-atorvastatin-lactone-glucuronide [periplasm]

24. Glucuronate transport in via proton symport 2-hydroxy-atorvastatin-lactone-glucuronide, periplasmatic
   2-hydroxy-atorvastatin-lactone-glucuronide [periplasm] + H+ [periplasm] => 2-hydroxy-atorvastatin-lactone-glucuronide [cytosol] + H+ [cytosol]

25. beta-glucuronidase reaction product export 2-hydroxy-atorvastatin-lactone / ortho-hydroxy-atorvastatin lactone, periplasmatic
   2-hydroxy-atorvastatin-lactone / ortho-hydroxy-atorvastatin lactone [cytosol] => 2-hydroxy-atorvastatin-lactone / ortho-hydroxy-atorvastatin lactone [periplasm]

26. 2-hydroxy-atorvastatin-lactone / ortho-hydroxy-atorvastatin lactone diffusion extracellular to periplasm
   2-hydroxy-atorvastatin-lactone / ortho-hydroxy-atorvastatin lactone [extracellular space] <=> 2-hydroxy-atorvastatin-lactone / ortho-hydroxy-atorvastatin lactone [periplasm]

27. 2-hydroxy S-ibuprofen-glucuronide diffusion extracellular to periplasm
   2-hydroxy S-ibuprofen-glucuronide [extracellular space] <=> 2-hydroxy S-ibuprofen-glucuronide [periplasm]

28. Glucuronate transport in via proton symport (in),2-hydroxy S-ibuprofen-glucuronide, periplasmatic
   2-hydroxy S-ibuprofen-glucuronide [periplasm] + H+ [periplasm] => 2-hydroxy S-ibuprofen-glucuronide [cytosol] + H+ [cytosol]

29. beta-glucuronidase reaction product export,2-hydroxy-S-ibuprofen, periplasmatic
   2-hydroxy-S-ibuprofen [cytosol] => 2-hydroxy-S-ibuprofen [periplasm]

30. 2-hydroxy-S-ibuprofen diffusion extracellular to periplasm
   2-hydroxy-S-ibuprofen [extracellular space] <=> 2-hydroxy-S-ibuprofen [periplasm]

31. 2-Hydroxyphenylacetate diffusion extracellular to periplasm
   2-Hydroxyphenylacetate [extracellular space] <=> 2-Hydroxyphenylacetate [periplasm]

32. 2-Hydroxyphenylacetate transport in via proton symport reversible, periplasmatic
   2-Hydroxyphenylacetate [periplasm] + H+ [periplasm] <=> 2-Hydroxyphenylacetate [cytosol] + H+ [cytosol]

33. 2-Oxobutanoate diffusion extracellular to periplasm
   2-Oxobutanoate [extracellular space] <=> 2-Oxobutanoate [periplasm]

34. 2-Oxobutanoate transport via proton symport, reversible, periplasmatic
   2-Oxobutanoate [periplasm] + H+ [periplasm] <=> 2-Oxobutanoate [cytosol] + H+ [cytosol]

35. 2-Hydroxy Carbamazepine Glucuronide diffusion extracellular to periplasm
   2-Hydroxy Carbamazepine Glucuronide [extracellular space] <=> 2-Hydroxy Carbamazepine Glucuronide [periplasm]

36. Glucuronate transport in via proton symport 2-Hydroxy Carbamazepine Glucuronide, periplasmatic
   2-Hydroxy Carbamazepine Glucuronide [periplasm] + H+ [periplasm] => 2-Hydroxy Carbamazepine Glucuronide [cytosol] + H+ [cytosol]

37. beta-glucuronidase reaction product export 2-Hydroxycarbamazepine, periplasmatic
   2-Hydroxycarbamazepine [cytosol] => 2-Hydroxycarbamazepine [periplasm]

38. 2-Hydroxycarbamazepine diffusion extracellular to periplasm
   2-Hydroxycarbamazepine [extracellular space] <=> 2-Hydroxycarbamazepine [periplasm]

39. 2-Hydroxymetronidazole Glucuronide diffusion extracellular to periplasm
   2-Hydroxymetronidazole Glucuronide [extracellular space] <=> 2-Hydroxymetronidazole Glucuronide [periplasm]

40. Glucuronate transport in via proton symport 2-Hydroxymetronidazole Glucuronide, periplasmatic
   2-Hydroxymetronidazole Glucuronide [periplasm] + H+ [periplasm] => 2-Hydroxymetronidazole Glucuronide [cytosol] + H+ [cytosol]

41. beta-glucuronidase reaction product export 2-Hydroxymetronidazole, periplasmatic
   2-Hydroxymetronidazole [cytosol] => 2-Hydroxymetronidazole [periplasm]

42. 2-Hydroxymetronidazole diffusion extracellular to periplasm
   2-Hydroxymetronidazole [extracellular space] <=> 2-Hydroxymetronidazole [periplasm]

43. 3-hydroxy S-ibuprofen-glucuronide diffusion extracellular to periplasm
   3-hydroxy S-ibuprofen-glucuronide [extracellular space] <=> 3-hydroxy S-ibuprofen-glucuronide [periplasm]

44. Glucuronate transport in via proton symport (in),3-hydroxy S-ibuprofen-glucuronide, periplasmatic
   3-hydroxy S-ibuprofen-glucuronide [periplasm] + H+ [periplasm] => 3-hydroxy S-ibuprofen-glucuronide [cytosol] + H+ [cytosol]

45. beta-glucuronidase reaction product export,3-hydroxy S-ibuprofen, periplasmatic
   3-hydroxy S-ibuprofen [cytosol] => 3-hydroxy S-ibuprofen [periplasm]

46. 3-hydroxy S-ibuprofen diffusion extracellular to periplasm
   3-hydroxy S-ibuprofen [extracellular space] <=> 3-hydroxy S-ibuprofen [periplasm]

47. beta-glucuronidase reaction product export 3-methoxy-acetaminophen, periplasmatic
   3-methoxy-acetaminophen [cytosol] => 3-methoxy-acetaminophen [periplasm]

48. 3-methoxy-acetaminophen diffusion extracellular to periplasm
   3-methoxy-acetaminophen [extracellular space] <=> 3-methoxy-acetaminophen [periplasm]

49. 3-Hydroxy Carbamazepine Glucuronide diffusion extracellular to periplasm
   3-Hydroxy Carbamazepine Glucuronide [extracellular space] <=> 3-Hydroxy Carbamazepine Glucuronide [periplasm]

50. Glucuronate transport in via proton symport 3-Hydroxy Carbamazepine Glucuronide, periplasmatic
   3-Hydroxy Carbamazepine Glucuronide [periplasm] + H+ [periplasm] => 3-Hydroxy Carbamazepine Glucuronide [cytosol] + H+ [cytosol]

51. beta-glucuronidase reaction product export 3-Hydroxycarbamazepine, periplasmatic
   3-Hydroxycarbamazepine [cytosol] => 3-Hydroxycarbamazepine [periplasm]

52. 3-Hydroxycarbamazepine diffusion extracellular to periplasm
   3-Hydroxycarbamazepine [extracellular space] <=> 3-Hydroxycarbamazepine [periplasm]

53. 3-Hydroxydesloratadine Glucuronide diffusion extracellular to periplasm
   3-Hydroxydesloratadine Glucuronide [extracellular space] <=> 3-Hydroxydesloratadine Glucuronide [periplasm]

54. Glucuronate transport in via proton symport 3-Hydroxydesloratadine Glucuronide, periplasmatic
   3-Hydroxydesloratadine Glucuronide [periplasm] + H+ [periplasm] => 3-Hydroxydesloratadine Glucuronide [cytosol] + H+ [cytosol]

55. beta-glucuronidase reaction product export 3-Hydroxydesloratadine, periplasmatic
   3-Hydroxydesloratadine [cytosol] => 3-Hydroxydesloratadine [periplasm]

56. 3-Hydroxydesloratadine diffusion extracellular to periplasm
   3-Hydroxydesloratadine [extracellular space] <=> 3-Hydroxydesloratadine [periplasm]

57. 3-Hydroxy N-Desethylamiodarone Glucuronide (3-Hydroxy_MDEA_Glc) (M15) diffusion extracellular to periplasm
   3-Hydroxy N-Desethylamiodarone Glucuronide (3-Hydroxy_MDEA_Glc) (M15) [extracellular space] <=> 3-Hydroxy N-Desethylamiodarone Glucuronide (3-Hydroxy_MDEA_Glc) (M15) [periplasm]

58. Glucuronate transport in via proton symport 3-Hydroxy N-Desethylamiodarone Glucuronide (3-Hydroxy_MDEA_Glc) (M15), periplasmatic
   3-Hydroxy N-Desethylamiodarone Glucuronide (3-Hydroxy_MDEA_Glc) (M15) [periplasm] + H+ [periplasm] => 3-Hydroxy N-Desethylamiodarone Glucuronide (3-Hydroxy_MDEA_Glc) (M15) [cytosol] + H+ [cytosol]

59. beta-glucuronidase reaction product export 3-Hydroxy N-Desethylamiodarone (3-Hydroxy_MDEA) (M8), periplasmatic
   3-Hydroxy N-Desethylamiodarone (3-Hydroxy_MDEA) (M8) [cytosol] => 3-Hydroxy N-Desethylamiodarone (3-Hydroxy_MDEA) (M8) [periplasm]

60. 3-Hydroxy N-Desethylamiodarone (3-Hydroxy_MDEA) (M8) diffusion extracellular to periplasm
   3-Hydroxy N-Desethylamiodarone (3-Hydroxy_MDEA) (M8) [extracellular space] <=> 3-Hydroxy N-Desethylamiodarone (3-Hydroxy_MDEA) (M8) [periplasm]

61. 3-Hydroxymorphinan O-Glucuronide diffusion extracellular to periplasm
   3-Hydroxymorphinan O-Glucuronide [extracellular space] <=> 3-Hydroxymorphinan O-Glucuronide [periplasm]

62. Glucuronate transport in via proton symport 3-Hydroxymorphinan O-Glucuronide, periplasmatic
   3-Hydroxymorphinan O-Glucuronide [periplasm] + H+ [periplasm] => 3-Hydroxymorphinan O-Glucuronide [cytosol] + H+ [cytosol]

63. beta-glucuronidase reaction product export 3-Hydroxymorphinan, periplasmatic
   3-Hydroxymorphinan [cytosol] => 3-Hydroxymorphinan [periplasm]

64. 3-Hydroxymorphinan diffusion extracellular to periplasm
   3-Hydroxymorphinan [extracellular space] <=> 3-Hydroxymorphinan [periplasm]

65. 4-Aminobutanoate diffusion extracellular to periplasm
   4-Aminobutanoate [extracellular space] <=> 4-Aminobutanoate [periplasm]

66. 4-aminobutyrate reversible transport in via proton symport, irreversible, periplasmatic
   4-Aminobutanoate [periplasm] + H+ [periplasm] => 4-Aminobutanoate [cytosol] + H+ [cytosol]

67. 4-aminobutyrate/glutamate antiport, periplasmatic
   4-Aminobutanoate [cytosol] + L-glutamate [periplasm] <=> 4-Aminobutanoate [periplasm] + L-glutamate [cytosol]

68. 4-Aminobenzoate diffusion extracellular to periplasm
   4-Aminobenzoate [extracellular space] <=> 4-Aminobenzoate [periplasm]

69. 4-aminobenzoic acid transport via proton symport, periplasmatic
   4-Aminobenzoate [periplasm] + H+ [periplasm] => 4-Aminobenzoate [cytosol] + H+ [cytosol]

70. 4-Dehydroxytempol 1-O-Glucuronide diffusion extracellular to periplasm
   4-Dehydroxytempol 1-O-Glucuronide [extracellular space] <=> 4-Dehydroxytempol 1-O-Glucuronide [periplasm]

71. Glucuronate transport in via proton symport 4-Dehydroxytempol 1-O-Glucuronide, periplasmatic
   4-Dehydroxytempol 1-O-Glucuronide [periplasm] + H+ [periplasm] => 4-Dehydroxytempol 1-O-Glucuronide [cytosol] + H+ [cytosol]

72. beta-glucuronidase reaction product export 4-Dehydroxytempol, periplasmatic
   4-Dehydroxytempol [cytosol] => 4-Dehydroxytempol [periplasm]

73. 4-Dehydroxytempol diffusion extracellular to periplasm
   4-Dehydroxytempol [extracellular space] <=> 4-Dehydroxytempol [periplasm]

74. 4-OH-midazolam-glucuronide diffusion extracellular to periplasm
   4-OH-midazolam-glucuronide [extracellular space] <=> 4-OH-midazolam-glucuronide [periplasm]

75. Glucuronate transport in via proton symport 4-OH-midazolam-glucuronide, periplasmatic
   4-OH-midazolam-glucuronide [periplasm] + H+ [periplasm] => 4-OH-midazolam-glucuronide [cytosol] + H+ [cytosol]

76. beta-glucuronidase reaction product export 4-OH-midazolam, periplasmatic
   4-OH-midazolam [cytosol] => 4-OH-midazolam [periplasm]

77. 4-OH-midazolam diffusion extracellular to periplasm
   4-OH-midazolam [extracellular space] <=> 4-OH-midazolam [periplasm]

78. 4-Hydroxydiclofenac Glucuronide diffusion extracellular to periplasm
   4-Hydroxydiclofenac Glucuronide [extracellular space] <=> 4-Hydroxydiclofenac Glucuronide [periplasm]

79. Glucuronate transport in via proton symport 4-Hydroxydiclofenac Glucuronide, periplasmatic
   4-Hydroxydiclofenac Glucuronide [periplasm] + H+ [periplasm] => 4-Hydroxydiclofenac Glucuronide [cytosol] + H+ [cytosol]

80. beta-glucuronidase reaction product export 4-Hydroxydiclofenac, periplasmatic
   4-Hydroxydiclofenac [cytosol] => 4-Hydroxydiclofenac [periplasm]

81. 4-Hydroxydiclofenac diffusion extracellular to periplasm
   4-Hydroxydiclofenac [extracellular space] <=> 4-Hydroxydiclofenac [periplasm]

82. 4-Hydroxybenzyl Ketoprofen Glucuronide diffusion extracellular to periplasm
   4-Hydroxybenzyl Ketoprofen Glucuronide [extracellular space] <=> 4-Hydroxybenzyl Ketoprofen Glucuronide [periplasm]

83. Glucuronate transport in via proton symport 4-Hydroxybenzyl Ketoprofen Glucuronide, periplasmatic
   4-Hydroxybenzyl Ketoprofen Glucuronide [periplasm] + H+ [periplasm] => 4-Hydroxybenzyl Ketoprofen Glucuronide [cytosol] + H+ [cytosol]

84. beta-glucuronidase reaction product export 4-Hydroxybenzyl Ketoprofen, periplasmatic
   4-Hydroxybenzyl Ketoprofen [cytosol] => 4-Hydroxybenzyl Ketoprofen [periplasm]

85. 4-Hydroxybenzyl Ketoprofen diffusion extracellular to periplasm
   4-Hydroxybenzyl Ketoprofen [extracellular space] <=> 4-Hydroxybenzyl Ketoprofen [periplasm]

86. 4-Hydroxy Levamisole Glucuronide diffusion extracellular to periplasm
   4-Hydroxy Levamisole Glucuronide [extracellular space] <=> 4-Hydroxy Levamisole Glucuronide [periplasm]

87. Glucuronate transport in via proton symport 4-Hydroxy Levamisole Glucuronide, periplasmatic
   4-Hydroxy Levamisole Glucuronide [periplasm] + H+ [periplasm] => 4-Hydroxy Levamisole Glucuronide [cytosol] + H+ [cytosol]

88. beta-glucuronidase reaction product export 4-Hydroxy Levamisole (M1), periplasmatic
   4-Hydroxy Levamisole (M1) [cytosol] => 4-Hydroxy Levamisole (M1) [periplasm]

89. 4-Hydroxy Levamisole (M1) diffusion extracellular to periplasm
   4-Hydroxy Levamisole (M1) [extracellular space] <=> 4-Hydroxy Levamisole (M1) [periplasm]

90. 4-Hydroxymethamphetamine Glucuronide diffusion extracellular to periplasm
   4-Hydroxymethamphetamine Glucuronide [extracellular space] <=> 4-Hydroxymethamphetamine Glucuronide [periplasm]

91. Glucuronate transport in via proton symport 4-Hydroxymethamphetamine Glucuronide, periplasmatic
   4-Hydroxymethamphetamine Glucuronide [periplasm] + H+ [periplasm] => 4-Hydroxymethamphetamine Glucuronide [cytosol] + H+ [cytosol]

92. beta-glucuronidase reaction product export 4-Hydroxymethamphetamine, periplasmatic
   4-Hydroxymethamphetamine [cytosol] => 4-Hydroxymethamphetamine [periplasm]

93. 4-Hydroxymethamphetamine diffusion extracellular to periplasm
   4-Hydroxymethamphetamine [extracellular space] <=> 4-Hydroxymethamphetamine [periplasm]

94. 4-Hydroxypropranolol Glucuronide diffusion extracellular to periplasm
   4-Hydroxypropranolol Glucuronide [extracellular space] <=> 4-Hydroxypropranolol Glucuronide [periplasm]

95. Glucuronate transport in via proton symport 4-Hydroxypropranolol Glucuronide, periplasmatic
   4-Hydroxypropranolol Glucuronide [periplasm] + H+ [periplasm] => 4-Hydroxypropranolol Glucuronide [cytosol] + H+ [cytosol]

96. beta-glucuronidase reaction product export 4-Hydroxypropanolol, periplasmatic
   4-Hydroxypropanolol [cytosol] => 4-Hydroxypropanolol [periplasm]

97. 4-Hydroxypropanolol diffusion extracellular to periplasm
   4-Hydroxypropanolol [extracellular space] <=> 4-Hydroxypropanolol [periplasm]

98. 4-Hydroxy Triazolam Glucuronide diffusion extracellular to periplasm
   4-Hydroxy Triazolam Glucuronide [extracellular space] <=> 4-Hydroxy Triazolam Glucuronide [periplasm]

99. Glucuronate transport in via proton symport 4-Hydroxy Triazolam Glucuronide, periplasmatic
   4-Hydroxy Triazolam Glucuronide [periplasm] + H+ [periplasm] => 4-Hydroxy Triazolam Glucuronide [cytosol] + H+ [cytosol]

100. beta-glucuronidase reaction product export 4-Hydroxytriazolam, periplasmatic
   4-Hydroxytriazolam [cytosol] => 4-Hydroxytriazolam [periplasm]

101. 4-Hydroxytriazolam diffusion extracellular to periplasm
   4-Hydroxytriazolam [extracellular space] <=> 4-Hydroxytriazolam [periplasm]

102. 4-Hydroxyvoriconazole Glucuronide diffusion extracellular to periplasm
   4-Hydroxyvoriconazole Glucuronide [extracellular space] <=> 4-Hydroxyvoriconazole Glucuronide [periplasm]

103. Glucuronate transport in via proton symport 4-Hydroxyvoriconazole Glucuronide, periplasmatic
   4-Hydroxyvoriconazole Glucuronide [periplasm] + H+ [periplasm] => 4-Hydroxyvoriconazole Glucuronide [cytosol] + H+ [cytosol]

104. beta-glucuronidase reaction product export 4-Hydroxyvoriconazole, periplasmatic
   4-Hydroxyvoriconazole [cytosol] => 4-Hydroxyvoriconazole [periplasm]

105. 4-Hydroxyvoriconazole diffusion extracellular to periplasm
   4-Hydroxyvoriconazole [extracellular space] <=> 4-Hydroxyvoriconazole [periplasm]

106. 5-aminosalicylic acid (Mesalamine) diffusion extracellular to periplasm
   5-Aminosalicylic Acid (Mesalamine) [extracellular space] <=> 5-Aminosalicylic Acid (Mesalamine) [periplasm]

107. 5-aminosalicylic acid permease, periplasmatic
   5-Aminosalicylic Acid (Mesalamine) [periplasm] <=> 5-Aminosalicylic Acid (Mesalamine) [cytosol]

108. 5-Fluorouracil diffusion extracellular to periplasm
   5-Fluorouracil [extracellular space] <=> 5-Fluorouracil [periplasm]

109. 5-Fluorouracil transport via Faciliated Diffusion, periplasmatic
   5-Fluorouracil [periplasm] <=> 5-Fluorouracil [cytosol]

110. 5-Methyltetrahydrofolate diffusion extracellular to periplasm
   5-Methyltetrahydrofolate [extracellular space] <=> 5-Methyltetrahydrofolate [periplasm]

111. 5-hydroxy-fluvastatin-glucuronide diffusion extracellular to periplasm
   5-hydroxy-fluvastatin-glucuronide [extracellular space] <=> 5-hydroxy-fluvastatin-glucuronide [periplasm]

112. Glucuronate transport in via proton symport 5-hydroxy-fluvastatin-glucuronide, periplasmatic
   5-hydroxy-fluvastatin-glucuronide [periplasm] + H+ [periplasm] => 5-hydroxy-fluvastatin-glucuronide [cytosol] + H+ [cytosol]

113. beta-glucuronidase reaction product export 5-hydroxy-fluvastatin, periplasmatic
   5-hydroxy-fluvastatin [cytosol] => 5-hydroxy-fluvastatin [periplasm]

114. 5-hydroxy-fluvastatin diffusion extracellular to periplasm
   5-hydroxy-fluvastatin [extracellular space] <=> 5-hydroxy-fluvastatin [periplasm]

115. 5-Hydroxy-Sulfapyridine-O-Glucuronide diffusion extracellular to periplasm
   5-Hydroxy-Sulfapyridine-O-Glucuronide [extracellular space] <=> 5-Hydroxy-Sulfapyridine-O-Glucuronide [periplasm]

116. Glucuronate transport in via proton symport 5-Hydroxy-Sulfapyridine-O-Glucuronide, periplasmatic
   5-Hydroxy-Sulfapyridine-O-Glucuronide [periplasm] + H+ [periplasm] => 5-Hydroxy-Sulfapyridine-O-Glucuronide [cytosol] + H+ [cytosol]

117. beta-glucuronidase reaction product export 5-Hydroxy-Sulfapyridine, periplasmatic
   5-Hydroxy-Sulfapyridine [cytosol] => 5-Hydroxy-Sulfapyridine [periplasm]

118. 5-Hydroxy-Sulfapyridine diffusion extracellular to periplasm
   5-Hydroxy-Sulfapyridine [extracellular space] <=> 5-Hydroxy-Sulfapyridine [periplasm]

119. 6-beta-OH-gliclazide-glucuronide diffusion extracellular to periplasm
   6-beta-OH-gliclazide-glucuronide [extracellular space] <=> 6-beta-OH-gliclazide-glucuronide [periplasm]

120. Glucuronate transport in via proton symport 6-beta-OH-gliclazide-glucuronide, periplasmatic
   6-beta-OH-gliclazide-glucuronide [periplasm] + H+ [periplasm] => 6-beta-OH-gliclazide-glucuronide [cytosol] + H+ [cytosol]

121. beta-glucuronidase reaction product export 6-beta-OH-gliclazide, periplasmatic
   6-beta-OH-gliclazide [cytosol] => 6-beta-OH-gliclazide [periplasm]

122. 6-beta-OH-gliclazide diffusion extracellular to periplasm
   6-beta-OH-gliclazide [extracellular space] <=> 6-beta-OH-gliclazide [periplasm]

123. 6-hydroxy-fluvastatin-glucuronide diffusion extracellular to periplasm
   6-hydroxy-fluvastatin-glucuronide [extracellular space] <=> 6-hydroxy-fluvastatin-glucuronide [periplasm]

124. Glucuronate transport in via proton symport 6-hydroxy-fluvastatin-glucuronide, periplasmatic
   6-hydroxy-fluvastatin-glucuronide [periplasm] + H+ [periplasm] => 6-hydroxy-fluvastatin-glucuronide [cytosol] + H+ [cytosol]

125. beta-glucuronidase reaction product export 6-hydroxy-fluvastatin, periplasmatic
   6-hydroxy-fluvastatin [cytosol] => 6-hydroxy-fluvastatin [periplasm]

126. 6-hydroxy-fluvastatin diffusion extracellular to periplasm
   6-hydroxy-fluvastatin [extracellular space] <=> 6-hydroxy-fluvastatin [periplasm]

127. 7-beta-OH-gliclazide-glucuronide diffusion extracellular to periplasm
   7-beta-OH-gliclazide-glucuronide [extracellular space] <=> 7-beta-OH-gliclazide-glucuronide [periplasm]

128. Glucuronate transport in via proton symport (in),7-beta-OH-gliclazide-glucuronide, periplasmatic
   7-beta-OH-gliclazide-glucuronide [periplasm] + H+ [periplasm] => 7-beta-OH-gliclazide-glucuronide [cytosol] + H+ [cytosol]

129. beta-glucuronidase reaction product export,7-beta-OH-gliclazide, periplasmatic
   7-beta-OH-gliclazide [cytosol] => 7-beta-OH-gliclazide [periplasm]

130. 7-beta-OH-gliclazide diffusion extracellular to periplasm
   7-beta-OH-gliclazide [extracellular space] <=> 7-beta-OH-gliclazide [periplasm]

131. 7-Dehydrochenodeoxycholate diffusion extracellular to periplasm
   7-Dehydrochenodeoxycholate [extracellular space] <=> 7-Dehydrochenodeoxycholate [periplasm]

132. 3alpha,12alpha-Dihydroxy-7-oxo-5beta-cholanate diffusion extracellular to periplasm
   3alpha,12alpha-Dihydroxy-7-oxo-5beta-cholanate [extracellular space] <=> 3alpha,12alpha-Dihydroxy-7-oxo-5beta-cholanate [periplasm]

133. Bile acid transport, 7-Dehydrocholate, periplasmatic
   3alpha,12alpha-Dihydroxy-7-oxo-5beta-cholanate [periplasm] + H+ [periplasm] <=> 3alpha,12alpha-Dihydroxy-7-oxo-5beta-cholanate [cytosol] + H+ [cytosol]

134. 7-hydroxy-Efavirenz Glucuronide diffusion extracellular to periplasm
   7-hydroxy-Efavirenz Glucuronide [extracellular space] <=> 7-hydroxy-Efavirenz Glucuronide [periplasm]

135. Glucuronate transport in via proton symport 7-hydroxy-Efavirenz Glucuronide, periplasmatic
   7-hydroxy-Efavirenz Glucuronide [periplasm] + H+ [periplasm] => 7-hydroxy-Efavirenz Glucuronide [cytosol] + H+ [cytosol]

136. beta-glucuronidase reaction product export 7-hydroxy-Efavirenz, periplasmatic
   7-hydroxy-Efavirenz [cytosol] => 7-hydroxy-Efavirenz [periplasm]

137. 7-hydroxy-Efavirenz diffusion extracellular to periplasm
   7-hydroxy-Efavirenz [extracellular space] <=> 7-hydroxy-Efavirenz [periplasm]

138. 8,14-Dihydroxyefavirenz Glucuronide diffusion extracellular to periplasm
   8,14-Dihydroxyefavirenz Glucuronide [extracellular space] <=> 8,14-Dihydroxyefavirenz Glucuronide [periplasm]

139. Glucuronate transport in via proton symport 8 14-Dihydroxyefavirenz Glucuronide, periplasmatic
   8,14-Dihydroxyefavirenz Glucuronide [periplasm] + H+ [periplasm] => 8,14-Dihydroxyefavirenz Glucuronide [cytosol] + H+ [cytosol]

140. beta-glucuronidase reaction product export 8 14-Dihydroxyefavirenz, periplasmatic
   8,14-Dihydroxyefavirenz [cytosol] => 8,14-Dihydroxyefavirenz [periplasm]

141. 8,14-Dihydroxyefavirenz diffusion extracellular to periplasm
   8,14-Dihydroxyefavirenz [extracellular space] <=> 8,14-Dihydroxyefavirenz [periplasm]

142. 8-hydroxy-Efavirenz Glucuronide diffusion extracellular to periplasm
   8-hydroxy-Efavirenz Glucuronide [extracellular space] <=> 8-hydroxy-Efavirenz Glucuronide [periplasm]

143. Glucuronate transport in via proton symport 8-hydroxy-Efavirenz Glucuronide, periplasmatic
   8-hydroxy-Efavirenz Glucuronide [periplasm] + H+ [periplasm] => 8-hydroxy-Efavirenz Glucuronide [cytosol] + H+ [cytosol]

144. beta-glucuronidase reaction product export 8-hydroxy-Efavirenz, periplasmatic
   8-hydroxy-Efavirenz [cytosol] => 8-hydroxy-Efavirenz [periplasm]

145. 8-hydroxy-Efavirenz diffusion extracellular to periplasm
   8-hydroxy-Efavirenz [extracellular space] <=> 8-hydroxy-Efavirenz [periplasm]

146. N-Acetyl-5-Aminosalicylic Acid permease, periplasmatic
   N-Acetyl-5-Aminosalicylic Acid [cytosol] <=> N-Acetyl-5-Aminosalicylic Acid [periplasm]

147. N-Acetyl-5-Aminosalicylic Acid diffusion extracellular to periplasm
   N-Acetyl-5-Aminosalicylic Acid [extracellular space] <=> N-Acetyl-5-Aminosalicylic Acid [periplasm]

148. acetoacetate diffusion extracellular to periplasm
   Acetoacetate [extracellular space] <=> Acetoacetate [periplasm]

149. Acetoacetate Transport via Proton Symport, periplasmatic
   Acetoacetate [periplasm] + H+ [periplasm] <=> Acetoacetate [cytosol] + H+ [cytosol]

150. acetaldehyde diffusion extracellular to periplasm
   Acetaldehyde [extracellular space] <=> Acetaldehyde [periplasm]

151. Acetaldehyde Reversible Transport, periplasmatic
   Acetaldehyde [periplasm] <=> Acetaldehyde [cytosol]

152. N-acetyl-D-glucosamine diffusion extracellular to periplasm
   N-acetyl-D-glucosamine [extracellular space] <=> N-acetyl-D-glucosamine [periplasm]

153. N-Acetyl-D-glucosamine transport via PEP:Pyr PTS, periplasmatic
   N-acetyl-D-glucosamine [periplasm] + Phosphoenolpyruvate [cytosol] => N-acetyl-D-glucosamine 6-phosphate(2-) [cytosol] + Pyruvate [cytosol]

154. N-Acetylisoniazid permease, periplasmatic
   N-Acetylisoniazid [cytosol] <=> N-Acetylisoniazid [periplasm]

155. N-Acetylisoniazid diffusion extracellular to periplasm
   N-Acetylisoniazid [extracellular space] <=> N-Acetylisoniazid [periplasm]

156. Acetaminophen glucuronide diffusion extracellular to periplasm
   Acetaminophen glucuronide [extracellular space] <=> Acetaminophen glucuronide [periplasm]

157. Glucuronate transport in via proton symport Acetaminophen glucuronide, periplasmatic
   Acetaminophen glucuronide [periplasm] + H+ [periplasm] => Acetaminophen glucuronide [cytosol] + H+ [cytosol]

158. Acetaminophen Glucuronide diffusion extracellular to periplasm
   Acetaminophen Glucuronide [extracellular space] <=> Acetaminophen Glucuronide [periplasm]

159. Glucuronate transport in via proton symport Acetaminophen Glucuronide, periplasmatic
   Acetaminophen Glucuronide [periplasm] + H+ [periplasm] => Acetaminophen Glucuronide [cytosol] + H+ [cytosol]

160. beta-glucuronidase reaction product export Acetaminophen, periplasmatic
   acetaminophen/ paracetamol [cytosol] => acetaminophen/ paracetamol [periplasm]

161. acetaminophen/ paracetamol diffusion extracellular to periplasm
   acetaminophen/ paracetamol [extracellular space] <=> acetaminophen/ paracetamol [periplasm]

162. Acetyl 4-Aminobenzoylglycine Glucuronide diffusion extracellular to periplasm
   Acetyl 4-Aminobenzoylglycine Glucuronide [extracellular space] <=> Acetyl 4-Aminobenzoylglycine Glucuronide [periplasm]

163. Glucuronate transport in via proton symport Acetyl 4-Aminobenzoylglycine Glucuronide, periplasmatic
   Acetyl 4-Aminobenzoylglycine Glucuronide [periplasm] + H+ [periplasm] => Acetyl 4-Aminobenzoylglycine Glucuronide [cytosol] + H+ [cytosol]

164. beta-glucuronidase reaction product export Acetyl 4-Aminobenzoylglycine, periplasmatic
   Acetyl 4-Aminobenzoylglycine [cytosol] => Acetyl 4-Aminobenzoylglycine [periplasm]

165. Acetyl 4-Aminobenzoylglycine diffusion extracellular to periplasm
   Acetyl 4-Aminobenzoylglycine [extracellular space] <=> Acetyl 4-Aminobenzoylglycine [periplasm]

166. acetate diffusion extracellular to periplasm
   Acetate [extracellular space] <=> Acetate [periplasm]

167. acetate transporter, periplasmatic
   Acetate [periplasm] <=> Acetate [cytosol]

168. Adenosine diffusion extracellular to periplasm
   Adenosine [extracellular space] <=> Adenosine [periplasm]

169. Adenosine Transport Cnt3, periplasmatic
   Adenosine [periplasm] + H+ [periplasm] <=> Adenosine [cytosol] + H+ [cytosol]

170. Adenosylcobalamin diffusion extracellular to periplasm
   Adenosylcobalamin [extracellular space] <=> Adenosylcobalamin [periplasm]

171. Adenosylcobalamin transport via ABC system, periplasmatic
   Adenosylcobalamin [periplasm] + ATP [cytosol] + H2O [cytosol] => Adenosylcobalamin [cytosol] + ADP [cytosol] + H+ [cytosol] + phosphate [cytosol]

172. Release of B12 by SIMPle Diffusion, periplasmatic
   Adenosylcobalamin [cytosol] => Adenosylcobalamin [periplasm]

173. 2-Oxoglutarate diffusion extracellular to periplasm
   2-Oxoglutarate [extracellular space] <=> 2-Oxoglutarate [periplasm]

174. 2-oxoglutarate reversible transport via symport, periplasmatic
   2-Oxoglutarate [periplasm] + H+ [periplasm] <=> 2-Oxoglutarate [cytosol] + H+ [cytosol]

175. L-alanyl-L-aspartate diffusion extracellular to periplasm
   L-alanyl-L-aspartate [extracellular space] <=> L-alanyl-L-aspartate [periplasm]

176. L-alanyl-L-aspartate transport via ABC system, periplasmatic
   L-alanyl-L-aspartate [periplasm] + ATP [cytosol] + H2O [cytosol] => ADP [cytosol] + L-alanyl-L-aspartate [cytosol] + H+ [cytosol] + phosphate [cytosol]

177. L-alanyl-L-glutamine diffusion extracellular to periplasm
   L-alanyl-L-glutamine [extracellular space] <=> L-alanyl-L-glutamine [periplasm]

178. L-alanyl-L-glutamine transport via ABC system, periplasmatic
   L-alanyl-L-glutamine [periplasm] + ATP [cytosol] + H2O [cytosol] => ADP [cytosol] + L-alanyl-L-glutamine [cytosol] + H+ [cytosol] + phosphate [cytosol]

179. L-alanyl-L-glutamate diffusion extracellular to periplasm
   L-alanyl-L-glutamate [extracellular space] <=> L-alanyl-L-glutamate [periplasm]

180. L-alanyl-L-glutamate transport via ABC system, periplasmatic
   L-alanyl-L-glutamate [periplasm] + ATP [cytosol] + H2O [cytosol] => ADP [cytosol] + L-alanyl-L-glutamate [cytosol] + H+ [cytosol] + phosphate [cytosol]

181. L-alanylglycine diffusion extracellular to periplasm
   L-alanylglycine [extracellular space] <=> L-alanylglycine [periplasm]

182. L-alanylglycine transport via ABC system, periplasmatic
   L-alanylglycine [periplasm] + ATP [cytosol] + H2O [cytosol] => ADP [cytosol] + L-alanylglycine [cytosol] + H+ [cytosol] + phosphate [cytosol]

183. L-alanyl-L-histidine diffusion extracellular to periplasm
   L-alanyl-L-histidine [extracellular space] <=> L-alanyl-L-histidine [periplasm]

184. L-alanyl-L-histidine transport via ABC system, periplasmatic
   L-alanyl-L-histidine [periplasm] + ATP [cytosol] + H2O [cytosol] => ADP [cytosol] + L-alanyl-L-histidine [cytosol] + H+ [cytosol] + phosphate [cytosol]

185. L-alanyl-L-leucine diffusion extracellular to periplasm
   L-alanyl-L-leucine [extracellular space] <=> L-alanyl-L-leucine [periplasm]

186. L-alanyl-L-leucine transport via ABC system, periplasmatic
   L-alanyl-L-leucine [periplasm] + ATP [cytosol] + H2O [cytosol] => ADP [cytosol] + L-alanyl-L-leucine [cytosol] + H+ [cytosol] + phosphate [cytosol]

187. L-alanyl-L-threonine diffusion extracellular to periplasm
   L-alanyl-L-threonine [extracellular space] <=> L-alanyl-L-threonine [periplasm]

188. L-alanyl-L-threonine transport via ABC system, periplasmatic
   L-alanyl-L-threonine [periplasm] + ATP [cytosol] + H2O [cytosol] => ADP [cytosol] + L-alanyl-L-threonine [cytosol] + H+ [cytosol] + phosphate [cytosol]

189. D-alanine diffusion extracellular to periplasm
   D-alanine [extracellular space] <=> D-alanine [periplasm]

190. D-Alanine Transport via Proton Symport, periplasmatic
   D-alanine [periplasm] + H+ [periplasm] <=> D-alanine [cytosol] + H+ [cytosol]

191. L-alanine diffusion extracellular to periplasm
   L-alanine [extracellular space] <=> L-alanine [periplasm]

192. Transport of Alanine via Pat4, periplasmatic
   L-alanine [periplasm] <=> L-alanine [cytosol]

193. L-alanine transport in via proton symport, periplasmatic
   L-alanine [periplasm] + H+ [periplasm] => L-alanine [cytosol] + H+ [cytosol]

194. Allantoin diffusion extracellular to periplasm
   Allantoin [extracellular space] <=> Allantoin [periplasm]

195. Allatoin transport in via proton symport, periplasmatic
   Allantoin [periplasm] + H+ [periplasm] <=> Allantoin [cytosol] + H+ [cytosol]

196. 4-Hydroxyalprazolam Glucuronide diffusion extracellular to periplasm
   4-Hydroxyalprazolam Glucuronide [extracellular space] <=> 4-Hydroxyalprazolam Glucuronide [periplasm]

197. Glucuronate transport in via proton symport 4-Hydroxyalprazolam Glucuronide, periplasmatic
   4-Hydroxyalprazolam Glucuronide [periplasm] + H+ [periplasm] => 4-Hydroxyalprazolam Glucuronide [cytosol] + H+ [cytosol]

198. beta-glucuronidase reaction product export 4-Hydroxyalprazolam, periplasmatic
   4-Hydroxyalprazolam [cytosol] => 4-Hydroxyalprazolam [periplasm]

199. 4-Hydroxyalprazolam diffusion extracellular to periplasm
   4-Hydroxyalprazolam [extracellular space] <=> 4-Hydroxyalprazolam [periplasm]

200. Alpha-Hydroxyalprazolam Glucuronide diffusion extracellular to periplasm
   Alpha-Hydroxyalprazolam Glucuronide [extracellular space] <=> Alpha-Hydroxyalprazolam Glucuronide [periplasm]

201. Glucuronate transport in via proton symport Alpha-Hydroxyalprazolam Glucuronide, periplasmatic
   Alpha-Hydroxyalprazolam Glucuronide [periplasm] + H+ [periplasm] => Alpha-Hydroxyalprazolam Glucuronide [cytosol] + H+ [cytosol]

202. beta-glucuronidase reaction product export Alpha-Hydroxyalprazolam, periplasmatic
   Alpha-Hydroxyalprazolam [cytosol] => Alpha-Hydroxyalprazolam [periplasm]

203. Alpha-Hydroxyalprazolam diffusion extracellular to periplasm
   Alpha-Hydroxyalprazolam [extracellular space] <=> Alpha-Hydroxyalprazolam [periplasm]

204. Desmethylalfentanil Glucuronide (AM14 Glucuronide) diffusion extracellular to periplasm
   Desmethylalfentanil Glucuronide (AM14 Glucuronide) [extracellular space] <=> Desmethylalfentanil Glucuronide (AM14 Glucuronide) [periplasm]

205. Glucuronate transport in via proton symport Desmethylalfentanil Glucuronide (AM14 Glucuronide), periplasmatic
   Desmethylalfentanil Glucuronide (AM14 Glucuronide) [periplasm] + H+ [periplasm] => Desmethylalfentanil Glucuronide (AM14 Glucuronide) [cytosol] + H+ [cytosol]

206. beta-glucuronidase reaction product export Desmethylalfentanil (AM14), periplasmatic
   Desmethylalfentanil (AM14) [cytosol] => Desmethylalfentanil (AM14) [periplasm]

207. Desmethylalfentanil (AM14) diffusion extracellular to periplasm
   Desmethylalfentanil (AM14) [extracellular space] <=> Desmethylalfentanil (AM14) [periplasm]

208. beta-glucuronidase reaction product export AM1c (cyclosporine), periplasmatic
   AM1c (cyclosporine) [cytosol] => AM1c (cyclosporine) [periplasm]

209. AM1c (cyclosporine) diffusion extracellular to periplasm
   AM1c (cyclosporine) [extracellular space] <=> AM1c (cyclosporine) [periplasm]

210. AM1c-glucuronide (cyclosporine) diffusion extracellular to periplasm
   AM1c-glucuronide (cyclosporine) [extracellular space] <=> AM1c-glucuronide (cyclosporine) [periplasm]

211. Glucuronate transport in via proton symport AM1c-glucuronide (cyclosporine), periplasmatic
   AM1c-glucuronide (cyclosporine) [periplasm] + H+ [periplasm] => AM1c-glucuronide (cyclosporine) [cytosol] + H+ [cytosol]

Subsystem: Transport, periplasmatic